O-glycan degradation in Escherichia coli 2853500
Subsystem of AGORA2 Escherichia coli 2853500, a genome-scale metabolic model of Escherichia coli 2853500, version 2.01. It holds 5 reactions and 2 genes.

1. GD1b synthase (GD1BS)
   CMP-N-acetyl-beta-neuraminate(2-) + ganglioside GM1 ⇌ CMP + GD1b + proton  (cytosol)
   Genes: EC2853500_RS20570

2. GD2 synthase (GD2S)
   N-Acetyl-D-galactosaminyl-1,4-beta-N-acetylneuraminyl-2,3-alpha-D- galactosyl-1,4-beta-D-glucosylceramide + CMP-N-acetyl-beta-neuraminate(2-) ⇌ CMP + GD2 + proton  (cytosol)
   Genes: EC2853500_RS20570

3. GQ1 synthase (GQ1S)
   CMP-N-acetyl-beta-neuraminate(2-) + GT1a ⇌ CMP + GQ1 + proton  (cytosol)
   Genes: EC2853500_RS20570

4. GT1b synthase (GT1BS)
   CMP-N-acetyl-beta-neuraminate(2-) + N-acetylneuraminosyl-D-galactosyl-N-acetyl-D-galactosaminyl-(N-acetylneuraminosyl)-D-galactosyl-D-glucosylceramide dianion ⇌ CMP + GT1b + proton  (cytosol)
   Genes: EC2853500_RS20570

5. Sialidase, Cytosol (Neu2) (NEU23)
   GT1b + Water → N-acetylneuraminate + GD1b  (cytosol)
   Genes: WP_001390409.1